Pathway: Sulfur metabolism - Amycolatopsis mediterranei U32
KEGG pathway amd00920
Organism: Amycolatopsis mediterranei U32 (Prokaryotes > Bacteria > Actinomycetota > Amycolatopsis)
The steps and any description are KEGG's general ones. This genome's genes are matched to them by orthology.
Class: Metabolism > Energy metabolism

Sulfur is an essential element for life and the metabolism of organic sulfur compounds plays an important role in the global sulfur cycle. Sulfur occurs in various oxidation states ranging from +6 in sulfate to -2 in sulfide (H2S). Sulfate reduction can occur in both an energy consuming assimilatory pathway and an energy producing dissimilatory pathway. The assimilatory pathway, which is found in a wide range of organisms, produces reduced sulfur compounds for the biosynthesis of S-containing amino acids and does not lead to direct excretion of sulfide. In the dissimilatory pathway, which is restricted to obligatory anaerobic bacterial and archaeal lineages, sulfate (or sulfur) is the terminal electron acceptor of the respiratory chain producing large quantities of inorganic sulfide. Both pathways start from the activation of sulfate by reaction with ATP to form adenylyl sulfate (APS). In the assimilatory pathway APS is converted to 3'-phosphoadenylyl sulfate (PAPS) and then reduced to sulfite, and sulfite is further reduced to sulfide by the assimilatory sulfite reductase. In the dissimilatory pathway APS is directly reduced to sulfite, and sulfite is further reduced to sulfide by the dissimilatory sulfite reductase. The capacity for oxidation of sulfur is quite widespread among bacteria and archaea, comprising phototrophs and chemolithoautotrophs. The SOX (sulfur-oxidation) system is a well-known sulfur oxidation pathway and is found in both photosynthetic and non-photosynthetic sulfur-oxidizing bacteria. Green sulfur bacteria and purple sulfur bacteria carry out anoxygenic photosynthesis with reduced sulfur compounds such as sulfide and elemental sulfur, as well as thiosulfate (in some species with the SOX system), as the electron donor for photoautotrophic growth. In some chemolithoautotrophic sulfur oxidizers (such as Thiobacillus denitrificans), it has been suggested that dissimilatory sulfur reduction enzymes operate in the reverse direction, forming a sulfur oxidation pathway from sulfite to APS and then to sulfate.

Assimilatory sulfate reduction, sulfate => H2S (module M00176, complete in this genome)
1. Sulfate <=> Adenylyl sulfate. ATP + Sulfate <=> Diphosphate + Adenylyl sulfate (R00529, EC 2.7.7.4). Catalysed by bifunctional enzyme CysN/CysC: cysC (AMED_2845); sulfate adenylyltransferase subunit 1: cysN (AMED_6660); sulfate adenylyltransferase subunit 2: cysD (AMED_2846), cysD (AMED_6659).
2. Adenylyl sulfate => 3'-Phosphoadenylyl sulfate. ATP + Adenylyl sulfate <=> ADP + 3'-Phosphoadenylyl sulfate (R00509, EC 2.7.1.25). Catalysed by bifunctional enzyme CysN/CysC: cysC.
3. 3'-Phosphoadenylyl sulfate => Sulfite. Thioredoxin + 3'-Phosphoadenylyl sulfate <=> Thioredoxin disulfide + Sulfite + Adenosine 3',5'-bisphosphate (R02021, EC 1.8.4.8). Catalysed by phosphoadenosine phosphosulfate reductase: cysH (AMED_6658).
4. Sulfite <=> Hydrogen sulfide. Hydrogen sulfide + 6 Oxidized ferredoxin + 3 H2O <=> Sulfite + 6 Reduced ferredoxin + 6 H+ (R00859, EC 1.8.7.1). Catalysed by sulfite reductase (ferredoxin): nirA (AMED_6656).

Further reactions
* 3-(Methylthio)acryloyl-CoA => Methanethiol + Acetaldehyde. 3-(Methylthio)acryloyl-CoA + 2 H2O <=> Acetaldehyde + Methanethiol + CoA + CO2 (R10936, EC 4.2.1.155). Catalysed by (methylthio)acryloyl-CoA hydratase: paaG (AMED_3269).
* O-Acetyl-L-serine + Hydrogen sulfide => L-Cysteine. O-Acetyl-L-serine + Hydrogen sulfide <=> L-Cysteine + Acetate (R00897, EC 2.5.1.47). Catalysed by cysteine synthase: cysK (AMED_0505).
* Thiosulfate => Tetrathionate. 2 Thiosulfate + Decylubiquinone <=> Tetrathionate + Decylubiquinol (R07177, EC 1.8.5.2). Catalysed by thiosulfate dehydrogenase (quinone) large subunit: AMED_5461.
* O-Succinyl-L-homoserine + Hydrogen sulfide => Succinate + L-Homocysteine. O-Succinyl-L-homoserine + Hydrogen sulfide <=> L-Homocysteine + Succinate (R01288, EC 2.5.1.48). Catalysed by cystathionine gamma-synthase: metB (AMED_0062), metB (AMED_8104).
* Thiosulfate => Sulfite. Thiosulfate + Cyanide ion <=> Sulfite + Thiocyanate (R01931, EC 2.8.1.1). Catalysed by thiosulfate/3-mercaptopyruvate sulfurtransferase: sseA (AMED_2417), sseA (AMED_9012).
* L-Homoserine => O-Succinyl-L-homoserine. Succinyl-CoA + L-Homoserine <=> CoA + O-Succinyl-L-homoserine (R01777, EC 2.3.1.46). Catalysed by homoserine O-acetyltransferase/O-succinyltransferase: metX (AMED_7928).
* Taurine => Sulfite. Taurine + 2-Oxoglutarate + Oxygen <=> Sulfite + Aminoacetaldehyde + Succinate + CO2 (R05320, EC 1.14.11.17). Catalysed by taurine dioxygenase: tauD (AMED_8955).
* Alkanesulfonate => Sulfite. Alkanesulfonate + Reduced FMN + Oxygen <=> Aldehyde + FMN + Sulfite + H2O (R07210, EC 1.14.14.5). Catalysed by FMN reductase: AMED_1301, AMED_8872; alkanesulfonate monooxygenase: ssuD (AMED_5021).
* Methanesulfonic acid => Sulfite. Methanesulfonic acid + Reduced FMN + Oxygen <=> FMN + Sulfite + H2O + Formaldehyde (R10206, EC 1.14.14.34, 1.14.14.5). Catalysed by FMN reductase: AMED_1301, AMED_8872; alkanesulfonate monooxygenase: ssuD.

Other genes on the map
* ssuB (AMED_0257): ATPase component of ABC-type sulfonate/nitrate/taurine transport system [K15555; EC 7.6.2.14]
* ssuC (AMED_0258): permease component of ABC-type sulfonate/nitrate/taurine transport system [K15554]
* ssuA (AMED_0259): periplasmic substrate-binding component of ABC-type sulfonate/nitrate/taurine transport system [K15553]
* ssuA (AMED_1541): periplasmic substrate-binding component of ABC-type sulfonate/nitrate/taurine transport system [K15553]
* ssuB (AMED_1542): ATPase component of ABC-type sulfonate/nitrate/taurine transport system [K15555; EC 7.6.2.14]
* ssuC (AMED_1543): permease component of ABC-type sulfonate/nitrate/taurine transport system [K15554]
* ssuA (AMED_5022): periplasmic substrate-binding component of ABC-type sulfonate/nitrate/taurine transport system [K15553]
* ssuB (AMED_5023): ATPase component of ABC-type nitrate/sulfonate/bicarbonate transport system [K15555; EC 7.6.2.14]
* ssuC (AMED_5024): permease component of ABC-type sulfonate/nitrate/taurine transport system [K15554]

Compounds on the reference map, across all species
Acetate; Succinate; 3'-Phosphoadenylyl sulfate; Adenosine 3',5'-bisphosphate; Sulfate; L-Serine; L-Methionine; Acetaldehyde; Sulfur; Sulfite; L-Cysteine; L-Homocysteine; Adenylyl sulfate; Taurine; L-Homoserine; Hydrogen sulfide; Thiosulfate; Methanethiol; Acrylic acid; Dimethyl sulfide; Propenoyl-CoA; O-Acetyl-L-serine; 3-Hydroxypropanoate; O-Succinyl-L-homoserine; 4-Methylthio-2-oxobutanoic acid; Trithionate; Tetrathionate; S-Methyl-L-methionine; 2-(Methylthio)ethanesulfonate; S,S-Dimethyl-beta-propiothetin; 3-(Methylthio)propanoate; Dimethyl sulfone; Dimethyl sulfoxide; Methanesulfonic acid; Alkanesulfonate; S-Sulfanylglutathione; Polysulfide; 3-(Methylthio)propanoyl-CoA; 3-(Methylthio)acryloyl-CoA; (2R)-2-Hydroxy-4-(methylsulfanyl)butanoate; (2R)-4-(Dimethylsulfaniumyl)-2-hydroxybutanoate; Protein-trisulfide; 3-Aminopropyl(dimethyl)sulfanium; 3-Dimethylsulfoniopropionaldehyde

Modules complete in this genome
* Assimilatory sulfate reduction, sulfate => H2S (M00176)

Related pathways
* Glycine, serine and threonine metabolism; Cysteine and methionine metabolism; Propanoate metabolism; Methane metabolism; Other carbon fixation pathways
